The Consensus Genome-Scale Metabolic Model of Yeast (hongzhonglu/digital_cell_course): Transport [vm, gm]
Organism: Saccharomyces cerevisiae S288C
8 reactions.

reaction | equation | compartment | EC | gene rule | PMID
1-phosphatidyl-1D-myo-inositol 3-phosphate (1-16:0, 2-16:1) transport, vacuolar membrane-Golgi membrane | 1-phosphatidyl-1D-myo-inositol 3-phosphate (1-16:0, 2-16:1) [vacuolar membrane] <=> 1-phosphatidyl-1D-myo-inositol 3-phosphate (1-16:0, 2-16:1) [Golgi membrane] | several | - | - | -
1-phosphatidyl-1D-myo-inositol 3-phosphate (1-16:1, 2-16:1) transport, vacuolar membrane-Golgi membrane | 1-phosphatidyl-1D-myo-inositol 3-phosphate (1-16:1, 2-16:1) [vacuolar membrane] <=> 1-phosphatidyl-1D-myo-inositol 3-phosphate (1-16:1, 2-16:1) [Golgi membrane] | several | - | - | -
1-phosphatidyl-1D-myo-inositol 3-phosphate (1-18:0, 2-16:1) transport, vacuolar membrane-Golgi membrane | 1-phosphatidyl-1D-myo-inositol 3-phosphate (1-18:0, 2-16:1) [vacuolar membrane] <=> 1-phosphatidyl-1D-myo-inositol 3-phosphate (1-18:0, 2-16:1) [Golgi membrane] | several | - | - | -
1-phosphatidyl-1D-myo-inositol 3-phosphate (1-18:1, 2-16:1) transport, vacuolar membrane-Golgi membrane | 1-phosphatidyl-1D-myo-inositol 3-phosphate (1-18:1, 2-16:1) [vacuolar membrane] <=> 1-phosphatidyl-1D-myo-inositol 3-phosphate (1-18:1, 2-16:1) [Golgi membrane] | several | - | - | -
1-phosphatidyl-1D-myo-inositol 3-phosphate (1-16:0, 2-18:1) transport, vacuolar membrane-Golgi membrane | 1-phosphatidyl-1D-myo-inositol 3-phosphate (1-16:0, 2-18:1) [vacuolar membrane] <=> 1-phosphatidyl-1D-myo-inositol 3-phosphate (1-16:0, 2-18:1) [Golgi membrane] | several | - | - | -
1-phosphatidyl-1D-myo-inositol 3-phosphate (1-16:1, 2-18:1) transport, vacuolar membrane-Golgi membrane | 1-phosphatidyl-1D-myo-inositol 3-phosphate (1-16:1, 2-18:1) [vacuolar membrane] <=> 1-phosphatidyl-1D-myo-inositol 3-phosphate (1-16:1, 2-18:1) [Golgi membrane] | several | - | - | -
1-phosphatidyl-1D-myo-inositol 3-phosphate (1-18:0, 2-18:1) transport, vacuolar membrane-Golgi membrane | 1-phosphatidyl-1D-myo-inositol 3-phosphate (1-18:0, 2-18:1) [vacuolar membrane] <=> 1-phosphatidyl-1D-myo-inositol 3-phosphate (1-18:0, 2-18:1) [Golgi membrane] | several | - | - | -
1-phosphatidyl-1D-myo-inositol 3-phosphate (1-18:1, 2-18:1) transport, vacuolar membrane-Golgi membrane | 1-phosphatidyl-1D-myo-inositol 3-phosphate (1-18:1, 2-18:1) [vacuolar membrane] <=> 1-phosphatidyl-1D-myo-inositol 3-phosphate (1-18:1, 2-18:1) [Golgi membrane] | several | - | - | -